Reactions with no subsystem in an organism or community that the file does not name (part 13 of 13)
Subsystem of pairedModel_5D01_Kbase.sbml_I3M17_Kbase (ashi198/FBA_analysis), a genome-scale metabolic model of an organism or community that the file does not name. It holds 2043 reactions.

1879. D Galacturonate aldose ketose isomerase
   galacturonate ⇌ D Tagaturonate  (cytosol_0)
   Note: PROTEIN_ASSOCIATION:I3M17.fsa_assembly.RAST.CDS.2847

1880. 15 methyl 3 hydroxy hexa decanoyl ACP hydro lyase
   15 methyl 3 hydroxy hexa decanoyl ACP ⇌ H2O + 15 methyl trans hexa dec 2 enoyl ACP  (cytosol_0)
   Note: PROTEIN_ASSOCIATION:(I3M17.fsa_assembly.RAST.CDS.2049 or I3M17.fsa_assembly.RAST.CDS.1107)

1881. myristoyl lipoteichoic acid synthesis n24 linked glucose substituted
   24 UDP glucose + Myristoyllipoteichoic acid n24 linked unsubstituted ⇌ 24 UDP + Myristoyllipoteichoic acid n24 linked glucose substituted  (cytosol_0)
   Note: PROTEIN_ASSOCIATION:I3M17.fsa_assembly.RAST.CDS.2155

1882. FACOAL170anteiso
   CoA + ATP + fa12 → PPi + AMP + fa12coa  (cytosol_0)
   Note: PROTEIN_ASSOCIATION:I3M17.fsa_assembly.RAST.CDS.1961

1883. UDP glucose 4 epimerase
   UDP glucose ⇌ UDP galactose  (cytosol_0)
   Note: PROTEIN_ASSOCIATION:(I3M17.fsa_assembly.RAST.CDS.5238 or I3M17.fsa_assembly.RAST.CDS.5222 or I3M17.fsa_assembly.RAST.CDS.4972 or I3M17.fsa_assembly.RAST.CDS.3242 or I3M17.fsa_assembly.RAST.CDS.2732 or I3M17.fsa_assembly.RAST.CDS.4575)

1884. 2 Hydroxy 6 oxonona 2 4 diene 1 9 dioate succinylhydrolase
   H2O + 2 Hydroxy 6 oxonona 2 4 diene 1 9 dioate → H plus + Succinate + Oxopent 4 enoate  (cytosol_0)
   Note: PROTEIN_ASSOCIATION:I3M17.fsa_assembly.RAST.CDS.1035

1885. carotenoid beta end group lyase decyclizing
   Lycopene ⇌ gamma Carotene  (cytosol_0)
   Note: PROTEIN_ASSOCIATION:I3M17.fsa_assembly.RAST.CDS.2652

1886. biotin CoA ligase AMP forming
   ATP + BIOT → PPi + Biotinyl 5 AMP  (cytosol_0)
   Note: PROTEIN_ASSOCIATION:I3M17.fsa_assembly.RAST.CDS.1870

1887. D Glucarate hydro lyase
   D Glucarate → H2O + 5 Dehydro 4 deoxy D glucarate  (cytosol_0)
   Note: PROTEIN_ASSOCIATION:I3M17.fsa_assembly.RAST.CDS.170

1888. ATP 2 dehydro 3 deoxy galactonokinase
   ATP + 2 Dehydro 3 deoxy D galactonate → H plus + ADP + 2 Dehydro 3 deoxy D galactonate 6 phosphate  (cytosol_0)
   Note: PROTEIN_ASSOCIATION:I3M17.fsa_assembly.RAST.CDS.475

1889. polyphosphate kinase
   ATP + Phosphate ⇌ PPi + ADP  (cytosol_0)
   Note: PROTEIN_ASSOCIATION:(I3M17.fsa_assembly.RAST.CDS.5100 or I3M17.fsa_assembly.RAST.CDS.4764)

1890. hydrogen peroxide hydrogen peroxide oxidoreductase
   2 H2O + O2 → 2 H2O2  (cytosol_0)
   Note: PROTEIN_ASSOCIATION:(I3M17.fsa_assembly.RAST.CDS.4141 or I3M17.fsa_assembly.RAST.CDS.5243 or I3M17.fsa_assembly.RAST.CDS.3095)

1891. Imidazole acetaldehyde NAD plus oxidoreductase
   NAD + H2O + Imidazole acetaldehyde → 2 H plus + NADH + 4 Imidazoleacetate  (cytosol_0)
   Note: PROTEIN_ASSOCIATION:(I3M17.fsa_assembly.RAST.CDS.785 or I3M17.fsa_assembly.RAST.CDS.3724 or I3M17.fsa_assembly.RAST.CDS.481)

1892. beta D Glucose 1 phosphate 1 6 phosphomutase
   beta D Glucose 1 phosphate ⇌ beta D Glucose 6 phosphate  (cytosol_0)
   Note: PROTEIN_ASSOCIATION:I3M17.fsa_assembly.RAST.CDS.2884

1893. Carbon dioxide ammonia ligase ADP forming carbamate phosphorylating
   2 ATP + CO2 + H2O + NH3 → 3 H plus + 2 ADP + Phosphate + Carbamoylphosphate  (cytosol_0)
   Note: PROTEIN_ASSOCIATION:I3M17.fsa_assembly.RAST.CDS.465

1894. Polyglycerol phosphate alpha glucosyltransferase
   45 UDP glucose + Prenol 45n teichoic acid ⇌ 45 UDP + Prenol 45n teichoic acid glucose substituted  (cytosol_0)
   Note: PROTEIN_ASSOCIATION:I3M17.fsa_assembly.RAST.CDS.2155

1895. fatty acid CoA ligase hexadecenoate peroxisomal
   CoA + ATP + hexadecenoate → PPi + AMP + Hexadecenoyl CoA  (cytosol_0)
   Note: PROTEIN_ASSOCIATION:I3M17.fsa_assembly.RAST.CDS.1961

1896. RXN0 382c
   ATP + 1 Deoxy D xylulose → H plus + ADP + 1 deoxy D xylulose5 phosphate  (cytosol_0)
   Note: PROTEIN_ASSOCIATION:I3M17.fsa_assembly.RAST.CDS.4056

1897. R06789
   H2O + 2 Hydroxy 6 ketononatrienedioate → H plus + Fumarate + Oxopent 4 enoate  (cytosol_0)
   Note: PROTEIN_ASSOCIATION:I3M17.fsa_assembly.RAST.CDS.1035

1898. 2 3 Dihydroxy 3 methylpentanoate hydro lyase
   2 3 Dihydroxy 3 methylvalerate → H2O + 3MOP  (cytosol_0)
   Note: PROTEIN_ASSOCIATION:I3M17.fsa_assembly.RAST.CDS.4745

1899. 1D myo Inositol 4 phosphate phosphohydrolase
   H2O + Inositol 4 phosphate → Phosphate + L Inositol  (cytosol_0)
   Note: PROTEIN_ASSOCIATION:(I3M17.fsa_assembly.RAST.CDS.2240 or I3M17.fsa_assembly.RAST.CDS.284)

1900. S 3 Hydroxyisobutyryl CoA hydro lyase
   H2O + Methacrylyl CoA ⇌ S 3 Hydroxyisobutyryl CoA  (cytosol_0)
   Note: PROTEIN_ASSOCIATION:I3M17.fsa_assembly.RAST.CDS.823

1901. ADP ribose ribophosphohydrolase
   H2O + ADPribose → 2 H plus + AMP + ribose 5 phosphate  (cytosol_0)
   Note: PROTEIN_ASSOCIATION:(I3M17.fsa_assembly.RAST.CDS.806 or I3M17.fsa_assembly.RAST.CDS.4109)

1902. 2 5 dioxopentanoate NADP plus 5 oxidoreductase
   NADP + H2O + 2 5 Dioxopentanoate → 2 H plus + NADPH + 2 Oxoglutarate  (cytosol_0)
   Note: PROTEIN_ASSOCIATION:I3M17.fsa_assembly.RAST.CDS.2296

1903. 2S 3S 3 Hydroxy 2 methylbutanoyl CoA hydro liase
   2 methyl 3 hydroxy butyryl CoA ⇌ H2O + Tiglyl CoA  (cytosol_0)
   Note: PROTEIN_ASSOCIATION:I3M17.fsa_assembly.RAST.CDS.823

1904. O phospho L serine phosphohydrolase
   H2O + phosphoserine → L Serine + Phosphate  (cytosol_0)
   Note: PROTEIN_ASSOCIATION:I3M17.fsa_assembly.RAST.CDS.3114

1905. 3 hydroxyacyl acyl carrier protein dehydratase n C18 0
   R 3 Hydroxyoctadecanoyl acyl carrierprotein ⇌ H2O + trans octadec 2 enoyl acyl carrier protein  (cytosol_0)
   Note: PROTEIN_ASSOCIATION:(I3M17.fsa_assembly.RAST.CDS.2049 or I3M17.fsa_assembly.RAST.CDS.1107)

1906. hydrogenobyrinic acid a c diamide cobalt cobalt ligase ADP forming
   ATP + H2O + Co2 plus + Hydrogenobyrinate diamide → 2 H plus + ADP + Phosphate + CobIIyrinate diamide  (cytosol_0)
   Note: PROTEIN_ASSOCIATION:I3M17.fsa_assembly.RAST.CDS.277

1907. 10 methyl 3 hydroxy dodecanoyl ACP hydro lyase
   10 methyl 3 hydroxy dodecanoyl ACP ⇌ H2O + 10 methyl trans dodec 2 enoyl ACP  (cytosol_0)
   Note: PROTEIN_ASSOCIATION:(I3M17.fsa_assembly.RAST.CDS.2049 or I3M17.fsa_assembly.RAST.CDS.1107)

1908. ATP sulfate adenylyltransferase
   ATP + Sulfate → PPi + APS  (cytosol_0)
   Note: PROTEIN_ASSOCIATION:(I3M17.fsa_assembly.RAST.CDS.4079 or I3M17.fsa_assembly.RAST.CDS.4078)

1909. 3R 3 Hydroxybutanoyl acyl carrier protein hydro lyase
   D 3 Hydroxyhexanoyl acp ⇌ H2O + 2E Hexenoyl acp  (cytosol_0)
   Note: PROTEIN_ASSOCIATION:(I3M17.fsa_assembly.RAST.CDS.1107 or I3M17.fsa_assembly.RAST.CDS.2049)

1910. Propionyladenylate CoA propionyltransferase
   CoA + Propionyladenylate → H plus + AMP + Propionyl CoA  (cytosol_0)
   Note: PROTEIN_ASSOCIATION:I3M17.fsa_assembly.RAST.CDS.2429

1911. R06063
   H2O + 5 Hydroxyisourate → H plus + CO2 + R Allantoin  (cytosol_0)
   Note: PROTEIN_ASSOCIATION:Unknown

1912. nitric oxide NADPH2 oxygen oxidoreductase
   NADH + 2 O2 + 2 NO → H plus + NAD + 2 Nitrate  (cytosol_0)
   Note: PROTEIN_ASSOCIATION:I3M17.fsa_assembly.RAST.CDS.1944

1913. Palmitate CoA ligase AMP forming
   CoA + ATP + Palmitate → PPi + H plus + AMP + Palmitoyl CoA  (cytosol_0)
   Note: PROTEIN_ASSOCIATION:I3M17.fsa_assembly.RAST.CDS.1961

1914. S Hydroxyoctanoyl CoA hydro lyase
   S Hydroxyoctanoyl CoA ⇌ H2O + 2E Octenoyl CoA  (cytosol_0)
   Note: PROTEIN_ASSOCIATION:I3M17.fsa_assembly.RAST.CDS.823

1915. ATP GTP 3 diphosphotransferase
   ATP + GTP → 2 H plus + AMP + Guanosine 5 triphosphate 3 diphosphate  (cytosol_0)
   Note: PROTEIN_ASSOCIATION:I3M17.fsa_assembly.RAST.CDS.4907

1916. sn Glycero 3 phosphoethanolamine glycerophosphohydrolase
   H2O + Glycerophosphoethanolamine → H plus + Glycerol 3 phosphate + Aminoethanol  (cytosol_0)
   Note: PROTEIN_ASSOCIATION:(I3M17.fsa_assembly.RAST.CDS.3989 or I3M17.fsa_assembly.RAST.CDS.1080 or I3M17.fsa_assembly.RAST.CDS.1231 or I3M17.fsa_assembly.RAST.CDS.1331)

1917. ATP diphosphate lyase cyclizing 3 5 cyclic AMP forming
   ATP → PPi + H plus + cAMP  (cytosol_0)
   Note: PROTEIN_ASSOCIATION:(I3M17.fsa_assembly.RAST.CDS.1634 or I3M17.fsa_assembly.RAST.CDS.4765 or I3M17.fsa_assembly.RAST.CDS.1815 or I3M17.fsa_assembly.RAST.CDS.2367)

1918. O Phospho 4 hydroxy L threonine phospho lyase adding water
   H2O + 4 Phosphonooxy threonine → Phosphate + 4 Hydroxy L threonine  (cytosol_0)
   Note: PROTEIN_ASSOCIATION:I3M17.fsa_assembly.RAST.CDS.921

1919. D altronate hydro lyase 2 dehydro 3 deoxy D gluconate forming
   D Altronate → H2O + 2 keto 3 deoxygluconate  (cytosol_0)
   Note: PROTEIN_ASSOCIATION:I3M17.fsa_assembly.RAST.CDS.3641

1920. ATP 2 dehydro 3 deoxy D gluconate 6 phosphotransferase
   ATP + 2 keto 3 deoxygluconate → H plus + ADP + 2 Keto 3 deoxy 6 phosphogluconate  (cytosol_0)
   Note: PROTEIN_ASSOCIATION:I3M17.fsa_assembly.RAST.CDS.126

1921. 2 dehydro 3 deoxy D gluconate 6 phosphate D glyceraldehyde 3 phosphate lyase
   2 Keto 3 deoxy 6 phosphogluconate → Pyruvate + Glyceraldehyde3 phosphate  (cytosol_0)
   Note: PROTEIN_ASSOCIATION:(I3M17.fsa_assembly.RAST.CDS.124 or I3M17.fsa_assembly.RAST.CDS.474)

1922. ATP pantothenate 4 phosphotransferase
   ATP + N Pantothenoylcysteine → H plus + ADP + R 4 Phosphopantothenoyl L cysteine  (cytosol_0)
   Note: PROTEIN_ASSOCIATION:(I3M17.fsa_assembly.RAST.CDS.2251 or I3M17.fsa_assembly.RAST.CDS.2499)

1923. FACOAL140ISO
   CoA + ATP + fa1 → PPi + AMP + fa1coa  (cytosol_0)
   Note: PROTEIN_ASSOCIATION:I3M17.fsa_assembly.RAST.CDS.1961

1924. isotetradecanoyl lipoteichoic acid synthesis n24 linked glucose substituted
   24 UDP glucose + Isotetradecanoyllipoteichoic acid n24 linked unsubstituted ⇌ 24 UDP + Isotetradecanoyllipoteichoic acid n24 linked glucose substituted  (cytosol_0)
   Note: PROTEIN_ASSOCIATION:I3M17.fsa_assembly.RAST.CDS.2155

1925. cellobiose glucohydrolase
   H2O + CELB → 2 D Glucose  (cytosol_0)
   Note: PROTEIN_ASSOCIATION:I3M17.fsa_assembly.RAST.CDS.3659

1926. 3R 3 Hydroxybutanoyl acyl carrier protein hydro lyase
   D 3 Hydroxydodecanoyl acp ⇌ H2O + 2E Dodecenoyl acp  (cytosol_0)
   Note: PROTEIN_ASSOCIATION:(I3M17.fsa_assembly.RAST.CDS.1107 or I3M17.fsa_assembly.RAST.CDS.2049)

1927. ATP cobIalamin Co beta adenosyltransferase
   ATP + Cbl → Triphosphate + Calomide  (cytosol_0)
   Note: PROTEIN_ASSOCIATION:I3M17.fsa_assembly.RAST.CDS.2127

1928. chitobiose N acetylglucosaminohydrolase
   H2O + Chitobiose → 2 N Acetyl D glucosamine  (cytosol_0)
   Note: PROTEIN_ASSOCIATION:(I3M17.fsa_assembly.RAST.CDS.1055 or I3M17.fsa_assembly.RAST.CDS.1768)

1929. nitric oxide NADPH2 oxygen oxidoreductase
   NADPH + 2 O2 + 2 NO → H plus + NADP + 2 Nitrate  (cytosol_0)
   Note: PROTEIN_ASSOCIATION:I3M17.fsa_assembly.RAST.CDS.1944

1930. 4 Aminobutyraldehyde NAD plus oxidoreductase
   NADP + H2O + 4 Aminobutanal → 2 H plus + NADPH + GABA  (cytosol_0)
   Note: PROTEIN_ASSOCIATION:(I3M17.fsa_assembly.RAST.CDS.785 or I3M17.fsa_assembly.RAST.CDS.3724 or I3M17.fsa_assembly.RAST.CDS.481)

1931. FACOAL170ISO
   CoA + ATP + fa11 → PPi + AMP + fa11coa  (cytosol_0)
   Note: PROTEIN_ASSOCIATION:I3M17.fsa_assembly.RAST.CDS.1961

1932. GTP phosphohydrolase
   H2O + GTP → H plus + Phosphate + GDP  (cytosol_0)
   Note: PROTEIN_ASSOCIATION:I3M17.fsa_assembly.RAST.CDS.2753

1933. 4 methyl 3 hydroxy hexanoyl ACP hydro lyase
   4 methyl 3 hydroxy hexanoyl ACP ⇌ H2O + 4 methyl trans hex 2 enoyl ACP  (cytosol_0)
   Note: PROTEIN_ASSOCIATION:(I3M17.fsa_assembly.RAST.CDS.1107 or I3M17.fsa_assembly.RAST.CDS.2049)

1934. 4 aminobutanal NAD plus 1 oxidoreductase
   NAD + H2O + 4 Aminobutanal → 2 H plus + NADH + GABA  (cytosol_0)
   Note: PROTEIN_ASSOCIATION:(I3M17.fsa_assembly.RAST.CDS.3724 or I3M17.fsa_assembly.RAST.CDS.785 or I3M17.fsa_assembly.RAST.CDS.481)

1935. isohexadecanoyl lipoteichoic acid synthesis n24 linked glucose substituted
   24 UDP glucose + Isohexadecanoyllipoteichoic acid n24 linked unsubstituted ⇌ 24 UDP + Isohexadecanoyllipoteichoic acid n24 linked glucose substituted  (cytosol_0)
   Note: PROTEIN_ASSOCIATION:I3M17.fsa_assembly.RAST.CDS.2155

1936. FACOAL150ISO
   CoA + ATP + fa3 → PPi + AMP + fa3coa  (cytosol_0)
   Note: PROTEIN_ASSOCIATION:I3M17.fsa_assembly.RAST.CDS.1961

1937. D serine ammonia lyase
   D Serine → NH3 + Pyruvate  (cytosol_0)
   Note: PROTEIN_ASSOCIATION:I3M17.fsa_assembly.RAST.CDS.2222

1938. GTP diphosphohydrolase diphosphate forming
   H2O + GTP → PPi + 2 H plus + GMP  (cytosol_0)
   Note: PROTEIN_ASSOCIATION:I3M17.fsa_assembly.RAST.CDS.2218

1939. 3R 3 Hydroxypalmitoyl acyl carrier protein hydro lyase
   R 3 hydroxypalmitoyl acyl carrierprotein ⇌ H2O + 2E Hexadecenoyl acp  (cytosol_0)
   Note: PROTEIN_ASSOCIATION:(I3M17.fsa_assembly.RAST.CDS.2049 or I3M17.fsa_assembly.RAST.CDS.1107)

1940. murein D D endopeptidase murein4px4px4p periplasm
   H2O + three disacharide linked murein units tetrapeptide crosslinked tetrapeptide A2pm D ala tetrapeptide corsslinked tetrapeptide A2pm D ala middle of chain ⇌ three disacharide linked murein units tetrapeptide crosslinked tetrapeptide A2pm D ala one uncrosslinked tetrapaptide middle of chain  (cytosol_0)
   Note: PROTEIN_ASSOCIATION:(I3M17.fsa_assembly.RAST.CDS.2069 or I3M17.fsa_assembly.RAST.CDS.4927 or I3M17.fsa_assembly.RAST.CDS.2746 or I3M17.fsa_assembly.RAST.CDS.3058 or I3M17.fsa_assembly.RAST.CDS.293)

1941. L Rhamnose ketol isomerase
   L Rhamnose ⇌ L Rhamnulose  (cytosol_0)
   Note: PROTEIN_ASSOCIATION:I3M17.fsa_assembly.RAST.CDS.2456

1942. L Rhamnose ketol isomerase
   beta L Rhamnose ⇌ L Rhamnulose  (cytosol_0)
   Note: PROTEIN_ASSOCIATION:I3M17.fsa_assembly.RAST.CDS.2456

1943. L Rhamnose ketol isomerase
   alpha L Rhamnose ⇌ L Rhamnulose  (cytosol_0)
   Note: PROTEIN_ASSOCIATION:I3M17.fsa_assembly.RAST.CDS.2456

1944. S 3 Hydroxytetradecanoyl CoA hydro lyase
   S 3 Hydroxytetradecanoyl CoA ⇌ H2O + 2E Tetradecenoyl CoA  (cytosol_0)
   Note: PROTEIN_ASSOCIATION:I3M17.fsa_assembly.RAST.CDS.823

1945. RXN0 5074c
   H2O + XTP → H plus + Phosphate + XDP  (cytosol_0)
   Note: PROTEIN_ASSOCIATION:I3M17.fsa_assembly.RAST.CDS.2568

1946. ATP diphosphohydrolase diphosphate forming
   ATP + H2O → PPi + 2 H plus + AMP  (cytosol_0)
   Note: PROTEIN_ASSOCIATION:I3M17.fsa_assembly.RAST.CDS.2218

1947. D mannonate hydro lyase
   D Mannonate → H2O + 2 keto 3 deoxygluconate  (cytosol_0)
   Note: PROTEIN_ASSOCIATION:(I3M17.fsa_assembly.RAST.CDS.3639 or I3M17.fsa_assembly.RAST.CDS.168 or I3M17.fsa_assembly.RAST.CDS.1330)

1948. UDP glucose D glucose 6 phosphate 1 alpha D glucosyltransferase
   UDP glucose + D glucose 6 phosphate ⇌ UDP + Trehalose 6 phosphate  (cytosol_0)
   Note: PROTEIN_ASSOCIATION:I3M17.fsa_assembly.RAST.CDS.1787

1949. Trehalose 6 phosphate phosphohydrolase
   H2O + Trehalose 6 phosphate → Phosphate + TRHL  (cytosol_0)
   Note: PROTEIN_ASSOCIATION:I3M17.fsa_assembly.RAST.CDS.1787

1950. D Glucono 1 5 lactone lactonohydrolase
   H2O + Gluconolactone → H plus + GLCN  (cytosol_0)
   Note: PROTEIN_ASSOCIATION:(I3M17.fsa_assembly.RAST.CDS.2292 or I3M17.fsa_assembly.RAST.CDS.58 or I3M17.fsa_assembly.RAST.CDS.50 or I3M17.fsa_assembly.RAST.CDS.3730)

1951. D gluconate hydro lyase 2 dehydro 3 deoxy D gluconate forming
   GLCN → H2O + 2 keto 3 deoxygluconate  (cytosol_0)
   Note: PROTEIN_ASSOCIATION:(I3M17.fsa_assembly.RAST.CDS.172 or I3M17.fsa_assembly.RAST.CDS.2013 or I3M17.fsa_assembly.RAST.CDS.173 or I3M17.fsa_assembly.RAST.CDS.3877)

1952. ATP D Gluconate 6 phosphotransferase
   ATP + GLCN → H plus + ADP + 6 Phospho D gluconate  (cytosol_0)
   Note: PROTEIN_ASSOCIATION:I3M17.fsa_assembly.RAST.CDS.223

1953. ATP pantothenate 4 phosphotransferase
   ATP + Pantetheine → H plus + ADP + Phosphopantetheine  (cytosol_0)
   Note: PROTEIN_ASSOCIATION:(I3M17.fsa_assembly.RAST.CDS.2499 or I3M17.fsa_assembly.RAST.CDS.2251)

1954. R06064
   H2O + 5 Hydroxyisourate → H plus + CO2 + Allantoin  (cytosol_0)
   Note: PROTEIN_ASSOCIATION:Unknown

1955. ATP dIDP phosphotransferase
   ATP + dIDP ⇌ ADP + dITP  (cytosol_0)
   Note: PROTEIN_ASSOCIATION:I3M17.fsa_assembly.RAST.CDS.2529

1956. 2 Deoxyinosine 5 triphosphate pyrophosphohydrolase
   H2O + dITP → PPi + 2 H plus + dIMP  (cytosol_0)
   Note: PROTEIN_ASSOCIATION:I3M17.fsa_assembly.RAST.CDS.4934

1957. 4 Nitrophenyl phosphate phosphohydrolase
   H2O + 4 Nitrophenyl phosphate → Phosphate + PNP  (cytosol_0)
   Note: PROTEIN_ASSOCIATION:(I3M17.fsa_assembly.RAST.CDS.2189 or I3M17.fsa_assembly.RAST.CDS.3981 or I3M17.fsa_assembly.RAST.CDS.3332 or I3M17.fsa_assembly.RAST.CDS.1342 or I3M17.fsa_assembly.RAST.CDS.1338)

1958. S dihydroorotate quinone oxidoreductase
   Ubiquinone 8 + S Dihydroorotate → Ubiquinol 8 + Orotate  (cytosol_0)
   Note: PROTEIN_ASSOCIATION:I3M17.fsa_assembly.RAST.CDS.3415

1959. 3 hydroxyacyl acyl carrier protein dehydratase n C14 1
   R 3 hydroxy cis myristol 7 eoyl acyl carrier protein ⇌ H2O + trans 3 cis 7 myristoleoyl acyl carrier protein  (cytosol_0)
   Note: PROTEIN_ASSOCIATION:(I3M17.fsa_assembly.RAST.CDS.1107 or I3M17.fsa_assembly.RAST.CDS.2049)

1960. GTP 8 9 hydrolase
   H2O + GTP → Formamidopyrimidine nucleoside triphosphate  (cytosol_0)
   Note: PROTEIN_ASSOCIATION:(I3M17.fsa_assembly.RAST.CDS.2345 or I3M17.fsa_assembly.RAST.CDS.2104)

1961. stearoyl lipoteichoic acid synthesis n24 linked glucose substituted
   24 UDP glucose + Stearoyllipoteichoic acid n24 linked unsubstituted ⇌ 24 UDP + Stearoyllipoteichoic acid n24 linked glucose substituted  (cytosol_0)
   Note: PROTEIN_ASSOCIATION:I3M17.fsa_assembly.RAST.CDS.2155

1962. D mannose 6 phosphate 1 6 phosphomutase
   D mannose 6 phosphate ⇌ D Mannose1 phosphate  (cytosol_0)
   Note: PROTEIN_ASSOCIATION:I3M17.fsa_assembly.RAST.CDS.2220

1963. GTP alpha D mannose 1 phosphate guanylyltransferase
   GTP + D Mannose1 phosphate → PPi + GDP mannose  (cytosol_0)
   Note: PROTEIN_ASSOCIATION:(I3M17.fsa_assembly.RAST.CDS.4853 or I3M17.fsa_assembly.RAST.CDS.564)

1964. GDP D mannose 1 phosphate guanylyltransferase
   GDP + D Mannose1 phosphate → GDP mannose + Phosphate  (cytosol_0)
   Note: PROTEIN_ASSOCIATION:(I3M17.fsa_assembly.RAST.CDS.4853 or I3M17.fsa_assembly.RAST.CDS.564)

1965. L lyxose aldose ketose isomerase
   L Lyxulose ⇌ L Lyxose  (cytosol_0)
   Note: PROTEIN_ASSOCIATION:I3M17.fsa_assembly.RAST.CDS.2456

1966. fatty acid CoA ligase octadecenoate
   CoA + ATP + octadecenoate → PPi + AMP + Octadecenoyl CoA  (cytosol_0)
   Note: PROTEIN_ASSOCIATION:I3M17.fsa_assembly.RAST.CDS.1961

1967. Fatty acid oxidation
   8 CoA + 8 NAD + 8 H2O + 7 O2 + Octadecenoyl CoA → 9 H plus + 9 Acetyl CoA + 8 NADH + 7 H2O2  (cytosol_0)
   Note: PROTEIN_ASSOCIATION:Unknown

1968. ATP UDP phosphotransferase
   UDP + ATP ⇌ ADP + UTP  (cytosol_0)
   Note: PROTEIN_ASSOCIATION:I3M17.fsa_assembly.RAST.CDS.2529

1969. Uridine triphosphate pyrophosphohydrolase
   H2O + UTP → PPi + 2 H plus + UMP  (cytosol_0)
   Note: PROTEIN_ASSOCIATION:I3M17.fsa_assembly.RAST.CDS.2218

1970. UTP ammonia ligase ADP forming
   ATP + NH3 + UTP → 2 H plus + ADP + Phosphate + CTP  (cytosol_0)
   Note: PROTEIN_ASSOCIATION:I3M17.fsa_assembly.RAST.CDS.465

1971. acyl coenzyme A ligase
   CoA + ATP + Myristic acid → PPi + H plus + AMP + Myristoyl CoA  (cytosol_0)
   Note: PROTEIN_ASSOCIATION:I3M17.fsa_assembly.RAST.CDS.1961

1972. 4 phosphonooxythreonine NAD oxidoreductase
   NAD + 4 Phosphonooxy threonine → NADH + CO2 + 3 Amino 2 oxopropyl phosphate  (cytosol_0)
   Note: PROTEIN_ASSOCIATION:I3M17.fsa_assembly.RAST.CDS.2134

1973. RXN0 5306c
   alpha L Rhamnose ⇌ beta L Rhamnose  (cytosol_0)
   Note: PROTEIN_ASSOCIATION:I3M17.fsa_assembly.RAST.CDS.4409

1974. adenylyltransferase and sulfurtransferase MOCS3
   PPi + Carboxyadenylated MPT synthases → ATP + MPT Synthases  (cytosol_0)
   Note: PROTEIN_ASSOCIATION:I3M17.fsa_assembly.RAST.CDS.4572

1975. RXN 8243c
   H2O2 + 2 Oxo 6 aminocaproate → CO2 + H2O + 5 Aminopentanoate  (cytosol_0)
   Note: PROTEIN_ASSOCIATION:Unknown

1976. ATP ThiS adenylyltransferase
   PPi + Adenylated ThiS Proteins → ATP + Thi S  (cytosol_0)
   Note: PROTEIN_ASSOCIATION:I3M17.fsa_assembly.RAST.CDS.1847

1977. rxn42177
   H2O + Cyanophycin ⇌ L Asp4 L Arg  (cytosol_0)
   Note: PROTEIN_ASSOCIATION:I3M17.fsa_assembly.RAST.CDS.876

1978. enterobactin FeIII binding spontaneous
   fe3 + Enterobactin → Fe enterochlin  (extracellular space)
   Note: PROTEIN_ASSOCIATION:Unknown

1979. D glycero beta D manno heptose 7 phosphate aldose ketose isomerase
   Sedoheptulose7 phosphate → D Glycero D manno heptose7 phosphate  (cytosol_0)
   Note: PROTEIN_ASSOCIATION:Unknown

1980. ATP D glycero beta D manno heptose 7 phosphate 1 phosphotransferase
   ATP + D Glycero D manno heptose7 phosphate → H plus + ADP + D Glycero D manno heptose1 7 bisphosphate  (cytosol_0)
   Note: PROTEIN_ASSOCIATION:Unknown

1981. D glycero beta D manno heptose 1 7 bisphosphate 7 phosphohydrolase
   H2O + D Glycero D manno heptose1 7 bisphosphate → Phosphate + D Glycero D manno heptose1 phosphate  (cytosol_0)
   Note: PROTEIN_ASSOCIATION:Unknown

1982. ATP D glycero beta D manno heptose 1 phosphate adenylyltransferase
   ATP + D Glycero D manno heptose1 phosphate → PPi + ADP D glycero D manno heptose  (cytosol_0)
   Note: PROTEIN_ASSOCIATION:Unknown

1983. ADP D glycero D manno heptose 6 epimerase
   ADP D glycero D manno heptose → ADP L glycero D manno heptose  (cytosol_0)
   Note: PROTEIN_ASSOCIATION:Unknown

1984. alpha D Glucose 1 phosphate 1 6 phosphomutase
   D glucose 6 phosphate → Glucose 1 phosphate  (cytosol_0)
   Note: PROTEIN_ASSOCIATION:Unknown

1985. trehalose 6 phosphate phosphate b D glucosyltransferase
   beta D Glucose 1 phosphate + D glucose 6 phosphate → Phosphate + Trehalose 6 phosphate  (cytosol_0)
   Note: PROTEIN_ASSOCIATION:Unknown

1986. diacylglycerol kinase n C18 0
   ATP + 1 2 Diacyl sn glycerol dioctadecanoyl → ADP + 1 2 dioctadecanoyl sn glycerol 3 phosphate  (cytosol_0)
   Note: PROTEIN_ASSOCIATION:Unknown

1987. ATP pyridoxal 5 phosphotransferase
   ATP + Pyridoxal → H plus + ADP + Pyridoxal phosphate  (cytosol_0)
   Note: PROTEIN_ASSOCIATION:Unknown

1988. ATP thiamine diphosphotransferase
   ATP + Thiamin → H plus + TPP + AMP  (cytosol_0)
   Note: PROTEIN_ASSOCIATION:Unknown

1989. ATP 3 phospho D glycerate 1 phosphotransferase
   ATP + 3 Phosphoglycerate ⇌ ADP + 1 3 Bisphospho D glycerate  (cytosol_0)
   Note: PROTEIN_ASSOCIATION:5D01.fsa_assembly.RAST.CDS.3150

1990. 2 Phospho D glycerate 2 3 phosphomutase
   2 Phospho D glycerate ⇌ 3 Phosphoglycerate  (cytosol_0)
   Note: PROTEIN_ASSOCIATION:5D01.fsa_assembly.RAST.CDS.597

1991. ethanolamine ammonia lyase acetaldehyde forming
   Aminoethanol → NH3 + Acetaldehyde  (cytosol_0)
   Note: PROTEIN_ASSOCIATION:(5D01.fsa_assembly.RAST.CDS.39 or 5D01.fsa_assembly.RAST.CDS.40)

1992. porphobilinogen 4 2 carboxyethyl 3 carboxymethylpyrrol 2 ylmethyltransferase hydrolysing
   H2O + 4 Porphobilinogen → 4 NH3 + Hydroxymethylbilane  (cytosol_0)
   Note: PROTEIN_ASSOCIATION:5D01.fsa_assembly.RAST.CDS.850

1993. Hydroxymethylbilane hydro lyasecyclizing
   Hydroxymethylbilane → H2O + UroporphyrinogenIII  (cytosol_0)
   Note: PROTEIN_ASSOCIATION:Unknown

1994. 2 Amino 4 hydroxy 6 erythro 1 2 3 trihydroxypropyl dihydropteridine triphosphate hydrolase
   2 5 Diamino 6 5 triphosphoryl 3 4 trihydroxy 2 oxopentyl amino 4 oxopyrimidine → H2O + 7 8 Dihydroneopterin 3 triphosphate  (cytosol_0)
   Note: PROTEIN_ASSOCIATION:5D01.fsa_assembly.RAST.CDS.2676

1995. 2 Deoxyguanosine 5 monophosphate phosphohydrolase
   H2O + dGMP → Phosphate + Deoxyguanosine  (cytosol_0)
   Note: PROTEIN_ASSOCIATION:(5D01.fsa_assembly.RAST.CDS.397 or 5D01.fsa_assembly.RAST.CDS.3549 or (5D01.fsa_assembly.RAST.CDS.3218 or 5D01.fsa_assembly.RAST.CDS.243))

1996. lactate oxidation
   Ubiquinone 8 + L Lactate → Pyruvate + Ubiquinol 8  (cytosol_0)
   Note: PROTEIN_ASSOCIATION:(5D01.fsa_assembly.RAST.CDS.97 or 5D01.fsa_assembly.RAST.CDS.4113 or 5D01.fsa_assembly.RAST.CDS.2397 or 5D01.fsa_assembly.RAST.CDS.2848 or 5D01.fsa_assembly.RAST.CDS.558)

1997. 2 5 Diaminopyrimidine nucleoside triphosphate mutase
   2 5 Diaminopyrimidine nucleoside triphosphate ⇌ 2 5 Diamino 6 5 triphosphoryl 3 4 trihydroxy 2 oxopentyl amino 4 oxopyrimidine  (cytosol_0)
   Note: PROTEIN_ASSOCIATION:(5D01.fsa_assembly.RAST.CDS.2676 or 5D01.fsa_assembly.RAST.CDS.1989)

1998. hydroxypyruvate aldose ketose isomerase
   Hydroxypyruvate ⇌ Tartronate semialdehyde  (cytosol_0)
   Note: PROTEIN_ASSOCIATION:5D01.fsa_assembly.RAST.CDS.591

1999. 5 Formyltetrahydrofolate cyclo ligase ADP forming
   ATP + 5 Formyltetrahydrofolate → ADP + Phosphate + 5 10 Methenyltetrahydrofolate  (cytosol_0)
   Note: PROTEIN_ASSOCIATION:(5D01.fsa_assembly.RAST.CDS.1289 or 5D01.fsa_assembly.RAST.CDS.2131)

2000. L histidinal NAD plus oxidoreductase
   H2O + NAD + L Histidinal → 2 H plus + NADH + L Histidine  (cytosol_0)
   Note: PROTEIN_ASSOCIATION:5D01.fsa_assembly.RAST.CDS.1506

2001. Nicotinamide amidohydrolase
   H2O + Nicotinamide → NH3 + Niacin  (cytosol_0)
   Note: PROTEIN_ASSOCIATION:5D01.fsa_assembly.RAST.CDS.2967

2002. ATP R glycerate 2 phosphotransferase
   ATP + Glycerate → H plus + ADP + 2 Phospho D glycerate  (cytosol_0)
   Note: PROTEIN_ASSOCIATION:(5D01.fsa_assembly.RAST.CDS.151 or 5D01.fsa_assembly.RAST.CDS.1162)

2003. hydrogenobyrinic acid a c diamide cobalt cobalt ligase ADP forming
   ATP + H2O + Hydrogenobyrinate diamide + Co2 plus → 2 H plus + ADP + Phosphate + CobIIyrinate diamide  (cytosol_0)
   Note: PROTEIN_ASSOCIATION:(5D01.fsa_assembly.RAST.CDS.357 or 5D01.fsa_assembly.RAST.CDS.355 or 5D01.fsa_assembly.RAST.CDS.2430)

2004. Palmitate CoA ligase AMP forming
   ATP + CoA + Palmitate → PPi + H plus + AMP + Palmitoyl CoA  (cytosol_0)
   Note: PROTEIN_ASSOCIATION:(5D01.fsa_assembly.RAST.CDS.2915 or 5D01.fsa_assembly.RAST.CDS.2011 or 5D01.fsa_assembly.RAST.CDS.1483 or 5D01.fsa_assembly.RAST.CDS.2069 or 5D01.fsa_assembly.RAST.CDS.3351 or 5D01.fsa_assembly.RAST.CDS.2890 or 5D01.fsa_assembly.RAST.CDS.280 or 5D01.fsa_assembly.RAST.CDS.1160 or 5D01.fsa_assembly.RAST.CDS.3214)

2005. UDP N acetylmuramoyl L alanyl D glutamyl L lysine alanyl D alanine
   ATP + Ala + UDP N acetylmuramoyl L alanyl gamma D glutamyl L lysine → H plus + ADP + Phosphate + UDPMurAcoyl L Ala D gamma Glu L Lys D Ala D Ala  (cytosol_0)
   Note: PROTEIN_ASSOCIATION:5D01.fsa_assembly.RAST.CDS.328

2006. D erythro 1 Imidazol 4 ylglycerol 3 phosphate hydro lyase
   D erythro imidazol glycerol phosphate → H2O + imidazole acetol phosphate  (cytosol_0)
   Note: PROTEIN_ASSOCIATION:5D01.fsa_assembly.RAST.CDS.1285

2007. 2 Deoxyuridine 5 monophosphate phosphohydrolase
   H2O + dUMP → Phosphate + Deoxyuridine  (cytosol_0)
   Note: PROTEIN_ASSOCIATION:(5D01.fsa_assembly.RAST.CDS.397 or 5D01.fsa_assembly.RAST.CDS.3549 or 5D01.fsa_assembly.RAST.CDS.3549 or (5D01.fsa_assembly.RAST.CDS.243 or 5D01.fsa_assembly.RAST.CDS.3218))

2008. Pyridoxine 5 phosphate oxygen oxidoreductase
   Pyridoxine phosphate + O2 → H2O2 + Pyridoxal phosphate  (cytosol_0)
   Note: PROTEIN_ASSOCIATION:5D01.fsa_assembly.RAST.CDS.2168

2009. D Glyceraldehyde NAD plus oxidoreductase
   H2O + NAD + D Glyceraldehyde → 2 H plus + NADH + Glycerate  (cytosol_0)
   Note: PROTEIN_ASSOCIATION:(5D01.fsa_assembly.RAST.CDS.15 or 5D01.fsa_assembly.RAST.CDS.4158 or 5D01.fsa_assembly.RAST.CDS.2296 or 5D01.fsa_assembly.RAST.CDS.1658 or 5D01.fsa_assembly.RAST.CDS.1542 or 5D01.fsa_assembly.RAST.CDS.589 or 5D01.fsa_assembly.RAST.CDS.1164 or 5D01.fsa_assembly.RAST.CDS.2025 or 5D01.fsa_assembly.RAST.CDS.3834 or 5D01.fsa_assembly.RAST.CDS.3745)

2010. acyl coenzyme A ligase
   ATP + CoA + Myristic acid → PPi + H plus + AMP + Myristoyl CoA  (cytosol_0)
   Note: PROTEIN_ASSOCIATION:(5D01.fsa_assembly.RAST.CDS.280 or 5D01.fsa_assembly.RAST.CDS.1160 or 5D01.fsa_assembly.RAST.CDS.3214 or 5D01.fsa_assembly.RAST.CDS.2069 or 5D01.fsa_assembly.RAST.CDS.1483 or 5D01.fsa_assembly.RAST.CDS.2890 or 5D01.fsa_assembly.RAST.CDS.3351 or 5D01.fsa_assembly.RAST.CDS.2011 or 5D01.fsa_assembly.RAST.CDS.2915)

2011. R04989
   NADPH + O2 + 2 Octaprenyl 6 methoxyphenol → H plus + H2O + NADP + 2 Octaprenyl 6 methoxy 1 4 benzoquinone  (cytosol_0)
   Note: PROTEIN_ASSOCIATION:(5D01.fsa_assembly.RAST.CDS.2698 or 5D01.fsa_assembly.RAST.CDS.1684)

2012. heptosyltransferase III LPS core synthesis
   ADP L glycero D manno heptose + phospho heptosyl heptosyl kdo2 lipidA → ADP + heptosyl phospho heptosyl heptosyl kdo2 lipidA  (cytosol_0)
   Note: PROTEIN_ASSOCIATION:Unknown

2013. LPS heptose kinase II LPS core synthesis
   ATP + heptosyl phospho heptosyl heptosyl kdo2 lipidA → H plus + ADP + phospho heptosyl phospho heptosyl heptosyl kdo2 lipidA  (cytosol_0)
   Note: PROTEIN_ASSOCIATION:Unknown

2014. 3 deoxy D manno octulosonic acid transferase III LPS core biosynthesis
   CMP KDO + phospho heptosyl phospho heptosyl heptosyl kdo2 lipidA → H plus + CMP + kdo phospho heptosyl phospho heptosyl heptosyl kdo2 lipidA  (cytosol_0)
   Note: PROTEIN_ASSOCIATION:Unknown

2015. R04594
   H2O + alpha Ribazole 5 phosphate → Phosphate + alpha Ribazole  (cytosol_0)
   Note: PROTEIN_ASSOCIATION:Unknown

2016. prephytoene diphosphate geranylgeranyl diphosphate geranylgeranyltransferase
   Prephytoene diphosphate → PPi + H plus + 15 cis Phytoene  (cytosol_0)
   Note: PROTEIN_ASSOCIATION:I3M17.fsa_assembly.RAST.CDS.4619

2017. prephytoene diphosphate geranylgeranyl diphosphate geranylgeranyltransferase
   Prephytoene diphosphate → PPi + H plus + Phytoene  (cytosol_0)
   Note: PROTEIN_ASSOCIATION:I3M17.fsa_assembly.RAST.CDS.4619

2018. 2 Amino 4 hydroxy 6 erythro 1 2 3 trihydroxypropyl dihydropteridine triphosphate hydrolase
   2 5 Diamino 6 5 triphosphoryl 3 4 trihydroxy 2 oxopentyl amino 4 oxopyrimidine → H2O + 7 8 Dihydroneopterin 3 triphosphate  (cytosol_0)
   Note: PROTEIN_ASSOCIATION:((I3M17.fsa_assembly.RAST.CDS.2104 or I3M17.fsa_assembly.RAST.CDS.2345) or I3M17.fsa_assembly.RAST.CDS.1624)

2019. Geranylgeranyl diphosphate geranylgeranyl diphosphate geranylgeranyltransferase
   2 Geranylgeranyl diphosphate → PPi + H plus + Prephytoene diphosphate  (cytosol_0)
   Note: PROTEIN_ASSOCIATION:I3M17.fsa_assembly.RAST.CDS.4619

2020. 2 5 Diaminopyrimidine nucleoside triphosphate mutase
   2 5 Diaminopyrimidine nucleoside triphosphate ⇌ 2 5 Diamino 6 5 triphosphoryl 3 4 trihydroxy 2 oxopentyl amino 4 oxopyrimidine  (cytosol_0)
   Note: PROTEIN_ASSOCIATION:((I3M17.fsa_assembly.RAST.CDS.2104 or I3M17.fsa_assembly.RAST.CDS.2345) or I3M17.fsa_assembly.RAST.CDS.3395)

2021. hydroxypyruvate aldose ketose isomerase
   Hydroxypyruvate ⇌ Tartronate semialdehyde  (cytosol_0)
   Note: PROTEIN_ASSOCIATION:(I3M17.fsa_assembly.RAST.CDS.3944 or I3M17.fsa_assembly.RAST.CDS.2473 or I3M17.fsa_assembly.RAST.CDS.583)

2022. Nicotinamide ribonucleotide phosphohydrolase
   H2O + Nicotinamide ribonucleotide → Phosphate + N Ribosylnicotinamide  (cytosol_0)
   Note: PROTEIN_ASSOCIATION:I3M17.fsa_assembly.RAST.CDS.1838

2023. ATP N ribosylnicotinamide 5 phosphotransferase
   ATP + N Ribosylnicotinamide → H plus + ADP + Nicotinamide ribonucleotide  (cytosol_0)
   Note: PROTEIN_ASSOCIATION:I3M17.fsa_assembly.RAST.CDS.2432

2024. ATP nicotinamide nucleotide adenylyltransferase
   ATP + Nicotinamide ribonucleotide → PPi + NAD  (cytosol_0)
   Note: PROTEIN_ASSOCIATION:I3M17.fsa_assembly.RAST.CDS.2984

2025. 3 Hydroxyanthranilate oxygen 3 4 oxidoreductase decyclizing
   3 Hydroxyanthranilate + O2 → H plus + 2 Amino 3 carboxymuconate semialdehyde  (cytosol_0)
   Note: PROTEIN_ASSOCIATION:I3M17.fsa_assembly.RAST.CDS.2543

2026. R04293
   2 Amino 3 carboxymuconate semialdehyde → H2O + Quinolinate  (cytosol_0)
   Note: PROTEIN_ASSOCIATION:Unknown

2027. L histidinal NAD plus oxidoreductase
   NAD + H2O + L Histidinal → 2 H plus + NADH + L Histidine  (cytosol_0)
   Note: PROTEIN_ASSOCIATION:I3M17.fsa_assembly.RAST.CDS.1406

2028. Nicotinamide amidohydrolase
   H2O + Nicotinamide → NH3 + Niacin  (cytosol_0)
   Note: PROTEIN_ASSOCIATION:I3M17.fsa_assembly.RAST.CDS.1144

2029. ATP deoxyadenosine 5 phosphotransferase
   ATP + Deoxyadenosine → H plus + ADP + dAMP  (cytosol_0)
   Note: PROTEIN_ASSOCIATION:(I3M17.fsa_assembly.RAST.CDS.487 and I3M17.fsa_assembly.RAST.CDS.487)

2030. 2 Deoxyadenosine 5 monophosphate phosphohydrolase
   H2O + dAMP → Phosphate + Deoxyadenosine  (cytosol_0)
   Note: PROTEIN_ASSOCIATION:(I3M17.fsa_assembly.RAST.CDS.1838 or (I3M17.fsa_assembly.RAST.CDS.2837 or I3M17.fsa_assembly.RAST.CDS.4344))

2031. Acetoacetate CoA ligase AMP forming
   CoA + ATP + Acetoacetate → PPi + H plus + AMP + Acetoacetyl CoA  (cytosol_0)
   Note: PROTEIN_ASSOCIATION:I3M17.fsa_assembly.RAST.CDS.1961

2032. ATP pantothenate 4 phosphotransferase
   ATP + PAN → H plus + ADP + 4 phosphopantothenate  (cytosol_0)
   Note: PROTEIN_ASSOCIATION:(I3M17.fsa_assembly.RAST.CDS.2499 or I3M17.fsa_assembly.RAST.CDS.2251)

2033. DLACTDEHYDROGFAD RXNcmetaexpCPD 9956
   Ubiquinone 8 + D Lactate → Ubiquinol 8 + Pyruvate  (cytosol_0)
   Note: PROTEIN_ASSOCIATION:I3M17.fsa_assembly.RAST.CDS.2653

2034. 10 Formyltetrahydrofolate amidohydrolase
   H2O + 10 Formyltetrahydrofolate → H plus + Formate + Tetrahydrofolate  (cytosol_0)
   Note: PROTEIN_ASSOCIATION:I3M17.fsa_assembly.RAST.CDS.2227

2035. UDP N acetylmuramoyl L alanyl D glutamyl L lysine alanyl D alanine
   ATP + Ala + UDP N acetylmuramoyl L alanyl gamma D glutamyl L lysine → H plus + ADP + Phosphate + UDPMurAcoyl L Ala D gamma Glu L Lys D Ala D Ala  (cytosol_0)
   Note: PROTEIN_ASSOCIATION:(I3M17.fsa_assembly.RAST.CDS.5288 or I3M17.fsa_assembly.RAST.CDS.2561)

2036. 2 4 63 5 Pentahydroxycyclohexanone hydro lyase
   2 Inosose → H2O + DKDI  (cytosol_0)
   Note: PROTEIN_ASSOCIATION:I3M17.fsa_assembly.RAST.CDS.1897

2037. acyl coenzyme A ligase
   CoA + ATP + ocdca → PPi + H plus + AMP + strcoa  (cytosol_0)
   Note: PROTEIN_ASSOCIATION:I3M17.fsa_assembly.RAST.CDS.1961

2038. D erythro 1 Imidazol 4 ylglycerol 3 phosphate hydro lyase
   D erythro imidazol glycerol phosphate → H2O + imidazole acetol phosphate  (cytosol_0)
   Note: PROTEIN_ASSOCIATION:I3M17.fsa_assembly.RAST.CDS.1404

2039. Pyridoxine 5 phosphate oxygen oxidoreductase
   Pyridoxine phosphate + O2 → Pyridoxal phosphate + H2O2  (cytosol_0)
   Note: PROTEIN_ASSOCIATION:(I3M17.fsa_assembly.RAST.CDS.2425 or I3M17.fsa_assembly.RAST.CDS.1583)

2040. 3 deoxy D manno octulosonic acid transferase III LPS core biosynthesis
   CMP KDO + phospho heptosyl phospho heptosyl heptosyl kdo2 lipidA → H plus + CMP + kdo phospho heptosyl phospho heptosyl heptosyl kdo2 lipidA  (cytosol_0)
   Note: PROTEIN_ASSOCIATION:Unknown

2041. LPS heptose kinase II LPS core synthesis
   ATP + heptosyl phospho heptosyl heptosyl kdo2 lipidA → H plus + ADP + phospho heptosyl phospho heptosyl heptosyl kdo2 lipidA  (cytosol_0)
   Note: PROTEIN_ASSOCIATION:Unknown

2042. CoA apo acyl carrier protein pantetheinephosphotransferase
   CoA + apo ACP → ACP + Adenosine 3 5 bisphosphate  (cytosol_0)
   Note: PROTEIN_ASSOCIATION:Unknown

2043. heptosyltransferase III LPS core synthesis
   ADP L glycero D manno heptose + phospho heptosyl heptosyl kdo2 lipidA → ADP + heptosyl phospho heptosyl heptosyl kdo2 lipidA  (cytosol_0)
   Note: PROTEIN_ASSOCIATION:Unknown